Pathway: Metabolic pathways - Sutterella megalosphaeroides (part 1 of 4)
KEGG pathway sutt01100
Organism: Sutterella megalosphaeroides (Prokaryotes > Bacteria > Betaproteobacteria > Sutterella)
Derived from the reference map by orthology, which does not show that the pathway is active here.
Only part of this genome's gene assignments is listed here.
Class: Pathway map

Fatty acid biosynthesis, elongation (module M00083, complete in this genome)
(1) Acetyl-[acyl-carrier protein] + Malonyl-[acyl-carrier protein] <=> Acetoacetyl-[acp]. Acetyl-[acyl-carrier protein] + Malonyl-[acyl-carrier protein] <=> Acetoacetyl-[acp] + CO2 + Acyl-carrier protein (R04355, EC 2.3.1.179, 2.3.1.41). Catalysed by 3-oxoacyl-[acyl-carrier-protein] synthase I: SUTMEG_12690; 3-oxoacyl-[acyl-carrier-protein] synthase II: fabF_1 (SUTMEG_12710), fabF_2 (SUTMEG_18890).
(2) Acetoacetyl-[acp] <=> (3R)-3-Hydroxybutanoyl-[acyl-carrier protein]. (3R)-3-Hydroxybutanoyl-[acyl-carrier protein] + NADP+ <=> Acetoacetyl-[acp] + NADPH + H+ (R04533, EC 1.1.1.100). Catalysed by 3-oxoacyl-[acyl-carrier protein] reductase: fabG_2 (SUTMEG_12700), fabG_3 (SUTMEG_18910).
(3) (3R)-3-Hydroxybutanoyl-[acyl-carrier protein] <=> But-2-enoyl-[acyl-carrier protein]. (3R)-3-Hydroxybutanoyl-[acyl-carrier protein] <=> But-2-enoyl-[acyl-carrier protein] + H2O (R04428, EC 4.2.1.59). Catalysed by 3-hydroxyacyl-[acyl-carrier-protein] dehydratase: fabZ (SUTMEG_08190).
(4) But-2-enoyl-[acyl-carrier protein] <=> Butyryl-[acp]. Butyryl-[acp] + NAD+ <=> But-2-enoyl-[acyl-carrier protein] + NADH + H+ (R04429, EC 1.3.1.9). Catalysed by enoyl-[acyl-carrier protein] reductase I: fabI (SUTMEG_04850). Alternatively: Butyryl-[acp] + NADP+ <=> But-2-enoyl-[acyl-carrier protein] + NADPH + H+ (R04430, EC 1.3.1.10). Catalysed by enoyl-[acyl-carrier protein] reductase I: fabI.
(5) Butyryl-[acp] + Malonyl-[acyl-carrier protein] <=> 3-Oxohexanoyl-[acp]. Butyryl-[acp] + Malonyl-[acyl-carrier protein] <=> 3-Oxohexanoyl-[acp] + CO2 + Acyl-carrier protein (R04952, EC 2.3.1.179, 2.3.1.41). Catalysed by 3-oxoacyl-[acyl-carrier-protein] synthase I: SUTMEG_12690; 3-oxoacyl-[acyl-carrier-protein] synthase II: fabF_1, fabF_2.
(6) 3-Oxohexanoyl-[acp] <=> (3R)-3-Hydroxyhexanoyl-[acyl-carrier protein]. (3R)-3-Hydroxyhexanoyl-[acyl-carrier protein] + NADP+ <=> 3-Oxohexanoyl-[acp] + NADPH + H+ (R04953, EC 1.1.1.100). Catalysed by 3-oxoacyl-[acyl-carrier protein] reductase: fabG_2, fabG_3.
(7) (3R)-3-Hydroxyhexanoyl-[acyl-carrier protein] <=> trans-Hex-2-enoyl-[acp]. (3R)-3-Hydroxyhexanoyl-[acyl-carrier protein] <=> trans-Hex-2-enoyl-[acp] + H2O (R04954, EC 4.2.1.59). Catalysed by 3-hydroxyacyl-[acyl-carrier-protein] dehydratase: fabZ.
(8) trans-Hex-2-enoyl-[acp] <=> Hexanoyl-[acp]. Hexanoyl-[acp] + NAD+ <=> trans-Hex-2-enoyl-[acp] + NADH + H+ (R04955, EC 1.3.1.9). Catalysed by enoyl-[acyl-carrier protein] reductase I: fabI. Alternatively: Hexanoyl-[acp] + NADP+ <=> trans-Hex-2-enoyl-[acp] + NADPH + H+ (R04956, EC 1.3.1.10). Catalysed by enoyl-[acyl-carrier protein] reductase I: fabI.
(9) Hexanoyl-[acp] + Malonyl-[acyl-carrier protein] <=> 3-Oxooctanoyl-[acp]. Hexanoyl-[acp] + Malonyl-[acyl-carrier protein] <=> 3-Oxooctanoyl-[acp] + CO2 + Acyl-carrier protein (R04957, EC 2.3.1.179, 2.3.1.41). Catalysed by 3-oxoacyl-[acyl-carrier-protein] synthase I: SUTMEG_12690; 3-oxoacyl-[acyl-carrier-protein] synthase II: fabF_1, fabF_2.
(10) 3-Oxooctanoyl-[acp] <=> (3R)-3-Hydroxyoctanoyl-[acyl-carrier protein]. (3R)-3-Hydroxyoctanoyl-[acyl-carrier protein] + NADP+ <=> 3-Oxooctanoyl-[acp] + NADPH + H+ (R04536, EC 1.1.1.100). Catalysed by 3-oxoacyl-[acyl-carrier protein] reductase: fabG_2, fabG_3.
(11) (3R)-3-Hydroxyoctanoyl-[acyl-carrier protein] <=> trans-Oct-2-enoyl-[acp]. (3R)-3-Hydroxyoctanoyl-[acyl-carrier protein] <=> trans-Oct-2-enoyl-[acp] + H2O (R04537, EC 4.2.1.59). Catalysed by 3-hydroxyacyl-[acyl-carrier-protein] dehydratase: fabZ.
(12) trans-Oct-2-enoyl-[acp] <=> Octanoyl-[acp]. Octanoyl-[acp] + NAD+ <=> trans-Oct-2-enoyl-[acp] + NADH + H+ (R04958, EC 1.3.1.9). Catalysed by enoyl-[acyl-carrier protein] reductase I: fabI. Alternatively: Octanoyl-[acp] + NADP+ <=> trans-Oct-2-enoyl-[acp] + NADPH + H+ (R04959, EC 1.3.1.10). Catalysed by enoyl-[acyl-carrier protein] reductase I: fabI.
(13) Octanoyl-[acp] + Malonyl-[acyl-carrier protein] <=> 3-Oxodecanoyl-[acp]. Octanoyl-[acp] + Malonyl-[acyl-carrier protein] <=> 3-Oxodecanoyl-[acp] + CO2 + Acyl-carrier protein (R04960, EC 2.3.1.179, 2.3.1.41). Catalysed by 3-oxoacyl-[acyl-carrier-protein] synthase I: SUTMEG_12690; 3-oxoacyl-[acyl-carrier-protein] synthase II: fabF_1, fabF_2.
(14) 3-Oxodecanoyl-[acp] <=> (3R)-3-Hydroxydecanoyl-[acyl-carrier protein]. (3R)-3-Hydroxydecanoyl-[acyl-carrier protein] + NADP+ <=> 3-Oxodecanoyl-[acp] + NADPH (R04534, EC 1.1.1.100). Catalysed by 3-oxoacyl-[acyl-carrier protein] reductase: fabG_2, fabG_3.
(15) (3R)-3-Hydroxydecanoyl-[acyl-carrier protein] <=> trans-Dec-2-enoyl-[acp]. (3R)-3-Hydroxydecanoyl-[acyl-carrier protein] <=> trans-Dec-2-enoyl-[acp] + H2O (R04535, EC 4.2.1.59). Catalysed by 3-hydroxyacyl-[acyl-carrier-protein] dehydratase: fabZ.
(16) trans-Dec-2-enoyl-[acp] <=> Decanoyl-[acp]. Decanoyl-[acp] + NAD+ <=> trans-Dec-2-enoyl-[acp] + NADH + H+ (R04961, EC 1.3.1.9). Catalysed by enoyl-[acyl-carrier protein] reductase I: fabI. Alternatively: Decanoyl-[acp] + NADP+ <=> trans-Dec-2-enoyl-[acp] + NADPH + H+ (R04962, EC 1.3.1.10). Catalysed by enoyl-[acyl-carrier protein] reductase I: fabI.
(17) Decanoyl-[acp] + Malonyl-[acyl-carrier protein] <=> 3-Oxododecanoyl-[acp]. Decanoyl-[acp] + Malonyl-[acyl-carrier protein] <=> 3-Oxododecanoyl-[acp] + CO2 + Acyl-carrier protein (R04963, EC 2.3.1.179, 2.3.1.41). Catalysed by 3-oxoacyl-[acyl-carrier-protein] synthase I: SUTMEG_12690; 3-oxoacyl-[acyl-carrier-protein] synthase II: fabF_1, fabF_2.
(18) 3-Oxododecanoyl-[acp] <=> (3R)-3-Hydroxydodecanoyl-[acyl-carrier protein]. (3R)-3-Hydroxydodecanoyl-[acyl-carrier protein] + NADP+ <=> 3-Oxododecanoyl-[acp] + NADPH + H+ (R04964, EC 1.1.1.100). Catalysed by 3-oxoacyl-[acyl-carrier protein] reductase: fabG_2, fabG_3.
(19) (3R)-3-Hydroxydodecanoyl-[acyl-carrier protein] <=> trans-Dodec-2-enoyl-[acp]. (3R)-3-Hydroxydodecanoyl-[acyl-carrier protein] <=> trans-Dodec-2-enoyl-[acp] + H2O (R04965, EC 4.2.1.59). Catalysed by 3-hydroxyacyl-[acyl-carrier-protein] dehydratase: fabZ.
(20) trans-Dodec-2-enoyl-[acp] <=> Dodecanoyl-[acyl-carrier protein]. Dodecanoyl-[acyl-carrier protein] + NAD+ <=> trans-Dodec-2-enoyl-[acp] + NADH + H+ (R04724, EC 1.3.1.9). Catalysed by enoyl-[acyl-carrier protein] reductase I: fabI. Alternatively: Dodecanoyl-[acyl-carrier protein] + NADP+ <=> trans-Dodec-2-enoyl-[acp] + NADPH + H+ (R04725, EC 1.3.1.10). Catalysed by enoyl-[acyl-carrier protein] reductase I: fabI.
(21) Dodecanoyl-[acyl-carrier protein] + Malonyl-[acyl-carrier protein] <=> 3-Oxotetradecanoyl-[acp]. Dodecanoyl-[acyl-carrier protein] + Malonyl-[acyl-carrier protein] <=> 3-Oxotetradecanoyl-[acp] + CO2 + Acyl-carrier protein (R04726, EC 2.3.1.179, 2.3.1.41). Catalysed by 3-oxoacyl-[acyl-carrier-protein] synthase I: SUTMEG_12690; 3-oxoacyl-[acyl-carrier-protein] synthase II: fabF_1, fabF_2.
(22) 3-Oxotetradecanoyl-[acp] <=> (3R)-3-Hydroxytetradecanoyl-[acyl-carrier protein]. (3R)-3-Hydroxytetradecanoyl-[acyl-carrier protein] + NADP+ <=> 3-Oxotetradecanoyl-[acp] + NADPH + H+ (R04566, EC 1.1.1.100). Catalysed by 3-oxoacyl-[acyl-carrier protein] reductase: fabG_2, fabG_3.
(23) (3R)-3-Hydroxytetradecanoyl-[acyl-carrier protein] <=> trans-Tetradec-2-enoyl-[acp]. (3R)-3-Hydroxytetradecanoyl-[acyl-carrier protein] <=> trans-Tetradec-2-enoyl-[acp] + H2O (R04568, EC 4.2.1.59). Catalysed by 3-hydroxyacyl-[acyl-carrier-protein] dehydratase: fabZ.
(24) trans-Tetradec-2-enoyl-[acp] <=> Tetradecanoyl-[acp]. Tetradecanoyl-[acp] + NAD+ <=> trans-Tetradec-2-enoyl-[acp] + NADH + H+ (R04966, EC 1.3.1.9). Catalysed by enoyl-[acyl-carrier protein] reductase I: fabI. Alternatively: Tetradecanoyl-[acp] + NADP+ <=> trans-Tetradec-2-enoyl-[acp] + NADPH + H+ (R04967, EC 1.3.1.10). Catalysed by enoyl-[acyl-carrier protein] reductase I: fabI.
(25) Tetradecanoyl-[acp] + Malonyl-[acyl-carrier protein] <=> 3-Oxohexadecanoyl-[acp]. Tetradecanoyl-[acp] + Malonyl-[acyl-carrier protein] <=> 3-Oxohexadecanoyl-[acp] + CO2 + Acyl-carrier protein (R04968, EC 2.3.1.179, 2.3.1.41). Catalysed by 3-oxoacyl-[acyl-carrier-protein] synthase I: SUTMEG_12690; 3-oxoacyl-[acyl-carrier-protein] synthase II: fabF_1, fabF_2.
(26) 3-Oxohexadecanoyl-[acp] <=> (3R)-3-Hydroxypalmitoyl-[acyl-carrier protein]. (3R)-3-Hydroxypalmitoyl-[acyl-carrier protein] + NADP+ <=> 3-Oxohexadecanoyl-[acp] + NADPH + H+ (R04543, EC 1.1.1.100). Catalysed by 3-oxoacyl-[acyl-carrier protein] reductase: fabG_2, fabG_3.
(27) (3R)-3-Hydroxypalmitoyl-[acyl-carrier protein] <=> trans-Hexadec-2-enoyl-[acp]. (3R)-3-Hydroxypalmitoyl-[acyl-carrier protein] <=> trans-Hexadec-2-enoyl-[acp] + H2O (R04544, EC 4.2.1.59). Catalysed by 3-hydroxyacyl-[acyl-carrier-protein] dehydratase: fabZ.
(28) trans-Hexadec-2-enoyl-[acp] <=> Hexadecanoyl-[acp]. Hexadecanoyl-[acp] + NAD+ <=> trans-Hexadec-2-enoyl-[acp] + NADH + H+ (R04969, EC 1.3.1.9). Catalysed by enoyl-[acyl-carrier protein] reductase I: fabI. Alternatively: Hexadecanoyl-[acp] + NADP+ <=> trans-Hexadec-2-enoyl-[acp] + NADPH + H+ (R04970, EC 1.3.1.10). Catalysed by enoyl-[acyl-carrier protein] reductase I: fabI.

Tetrahydrofolate biosynthesis, GTP => THF (module M00126, complete in this genome)
(1) GTP <=> Formamidopyrimidine nucleoside triphosphate. GTP + H2O <=> Formamidopyrimidine nucleoside triphosphate (R00428, EC 3.5.4.16). Catalysed by GTP cyclohydrolase IA: folE (SUTMEG_11640); GTP cyclohydrolase IB: folE2 (SUTMEG_02720).
(2) Formamidopyrimidine nucleoside triphosphate <=> 2,5-Diaminopyrimidine nucleoside triphosphate. Formamidopyrimidine nucleoside triphosphate + H2O <=> 2,5-Diaminopyrimidine nucleoside triphosphate + Formate (R05046, EC 3.5.4.16). Catalysed by GTP cyclohydrolase IA: folE; GTP cyclohydrolase IB: folE2.
(3) 2,5-Diaminopyrimidine nucleoside triphosphate <=> 2,5-Diamino-6-(5'-triphosphoryl-3',4'-trihydroxy-2'-oxopentyl)-amino-4-oxopyrimidine (R05048, EC 3.5.4.16). Catalysed by GTP cyclohydrolase IA: folE; GTP cyclohydrolase IB: folE2.
(4) 2,5-Diamino-6-(5'-triphosphoryl-3',4'-trihydroxy-2'-oxopentyl)-amino-4-oxopyrimidine <=> 7,8-Dihydroneopterin 3'-triphosphate. 7,8-Dihydroneopterin 3'-triphosphate + H2O <=> 2,5-Diamino-6-(5'-triphosphoryl-3',4'-trihydroxy-2'-oxopentyl)-amino-4-oxopyrimidine (R04639, EC 3.5.4.16). Catalysed by GTP cyclohydrolase IA: folE; GTP cyclohydrolase IB: folE2.
(5) 7,8-Dihydroneopterin 3'-triphosphate <=> Dihydroneopterin phosphate. Reaction R04638.
(6) Dihydroneopterin phosphate <=> 7,8-Dihydroneopterin. Reaction R04621.
Alternative to steps 5-6: 7,8-Dihydroneopterin 3'-triphosphate <=> 7,8-Dihydroneopterin. 7,8-Dihydroneopterin 3'-triphosphate + 3 H2O <=> 7,8-Dihydroneopterin + 3 Orthophosphate (R04620, EC 3.1.3.1). Catalysed by alkaline phosphatase: phoA (SUTMEG_16670).
(7) 7,8-Dihydroneopterin <=> 6-(Hydroxymethyl)-7,8-dihydropterin. 7,8-Dihydroneopterin <=> Glycolaldehyde + 6-(Hydroxymethyl)-7,8-dihydropterin (R03504, EC 4.1.2.25). Catalysed by 7,8-dihydroneopterin aldolase/epimerase/oxygenase: SUTMEG_01360.
(8) 6-(Hydroxymethyl)-7,8-dihydropterin <=> 6-Hydroxymethyl-7,8-dihydropterin diphosphate. ATP + 6-(Hydroxymethyl)-7,8-dihydropterin <=> AMP + 6-Hydroxymethyl-7,8-dihydropterin diphosphate (R03503, EC 2.7.6.3). Catalysed by 2-amino-4-hydroxy-6-hydroxymethyldihydropteridine diphosphokinase: folK (SUTMEG_04570).
(9) From the product of step 7: 6-(Hydroxymethyl)-7,8-dihydropterin <=> Dihydropteroate. 6-(Hydroxymethyl)-7,8-dihydropterin + 4-Aminobenzoate <=> Dihydropteroate + H2O (R03066, EC 2.5.1.15). Catalysed by dihydropteroate synthase: folP (SUTMEG_20120).
(10) From the product of step 8: 6-Hydroxymethyl-7,8-dihydropterin diphosphate <=> Dihydropteroate. 6-Hydroxymethyl-7,8-dihydropterin diphosphate + 4-Aminobenzoate <=> Diphosphate + Dihydropteroate (R03067, EC 2.5.1.15). Catalysed by dihydropteroate synthase: folP.
(11) Dihydropteroate <=> Dihydrofolate. ATP + Dihydropteroate + L-Glutamate <=> ADP + Orthophosphate + Dihydrofolate (R02237, EC 6.3.2.12, 6.3.2.17). Catalysed by dihydrofolate synthase / folylpolyglutamate synthase: folC (SUTMEG_17880).
(12) Dihydrofolate <=> Tetrahydrofolate. Tetrahydrofolate + NAD+ <=> Dihydrofolate + NADH + H+ (R00936, EC 1.5.1.3). Catalysed by dihydrofolate reductase: SUTMEG_18580. Alternatively: Tetrahydrofolate + NADP+ <=> Dihydrofolate + NADPH + H+ (R00939, EC 1.5.1.3). Catalysed by dihydrofolate reductase: SUTMEG_18580.

De novo purine biosynthesis, PRPP + glutamine => IMP (module M00048, complete in this genome)
(1) 5-Phospho-alpha-D-ribose 1-diphosphate + L-Glutamine <=> 5-Phosphoribosylamine. 5-Phosphoribosylamine + Diphosphate + L-Glutamate <=> L-Glutamine + 5-Phospho-alpha-D-ribose 1-diphosphate + H2O (R01072, EC 2.4.2.14). Catalysed by amidophosphoribosyltransferase: purF (SUTMEG_17850).
(2) 5-Phosphoribosylamine <=> 5'-Phosphoribosylglycinamide. ATP + 5-Phosphoribosylamine + Glycine <=> ADP + Orthophosphate + 5'-Phosphoribosylglycinamide (R04144, EC 6.3.4.13). Catalysed by phosphoribosylamine---glycine ligase: purD (SUTMEG_20810).
(3) 5'-Phosphoribosylglycinamide <=> 5'-Phosphoribosyl-N-formylglycinamide. 10-Formyltetrahydrofolate + 5'-Phosphoribosylglycinamide <=> Tetrahydrofolate + 5'-Phosphoribosyl-N-formylglycinamide (R04325, EC 2.1.2.2). Catalysed by phosphoribosylglycinamide formyltransferase 1: purN (SUTMEG_05760).
(4) 5'-Phosphoribosyl-N-formylglycinamide <=> 2-(Formamido)-N1-(5'-phosphoribosyl)acetamidine. ATP + 5'-Phosphoribosyl-N-formylglycinamide + L-Glutamine + H2O <=> ADP + Orthophosphate + 2-(Formamido)-N1-(5'-phosphoribosyl)acetamidine + L-Glutamate (R04463, EC 6.3.5.3). Catalysed by phosphoribosylformylglycinamidine synthase: purL (SUTMEG_09240).
(5) 2-(Formamido)-N1-(5'-phosphoribosyl)acetamidine <=> Aminoimidazole ribotide. ATP + 2-(Formamido)-N1-(5'-phosphoribosyl)acetamidine <=> ADP + Orthophosphate + Aminoimidazole ribotide (R04208, EC 6.3.3.1). Catalysed by phosphoribosylformylglycinamidine cyclo-ligase: purM (SUTMEG_04530).
(6) Aminoimidazole ribotide <=> 5-Carboxyamino-1-(5-phospho-D-ribosyl)imidazole. ATP + Aminoimidazole ribotide + HCO3- <=> ADP + Orthophosphate + 5-Carboxyamino-1-(5-phospho-D-ribosyl)imidazole (R07404, EC 6.3.4.18). Catalysed by 5-(carboxyamino)imidazole ribonucleotide synthase: purK (SUTMEG_20510).
(7) 5-Carboxyamino-1-(5-phospho-D-ribosyl)imidazole <=> 1-(5-Phospho-D-ribosyl)-5-amino-4-imidazolecarboxylate (R07405, EC 5.4.99.18). Catalysed by 5-(carboxyamino)imidazole ribonucleotide mutase: purE (SUTMEG_20500).
(8) 1-(5-Phospho-D-ribosyl)-5-amino-4-imidazolecarboxylate <=> 1-(5'-Phosphoribosyl)-5-amino-4-(N-succinocarboxamide)-imidazole. ATP + 1-(5-Phospho-D-ribosyl)-5-amino-4-imidazolecarboxylate + L-Aspartate <=> ADP + Orthophosphate + 1-(5'-Phosphoribosyl)-5-amino-4-(N-succinocarboxamide)-imidazole (R04591, EC 6.3.2.6). Catalysed by phosphoribosylaminoimidazole-succinocarboxamide synthase: purC (SUTMEG_20490).
(9) 1-(5'-Phosphoribosyl)-5-amino-4-(N-succinocarboxamide)-imidazole <=> 1-(5'-Phosphoribosyl)-5-amino-4-imidazolecarboxamide. 1-(5'-Phosphoribosyl)-5-amino-4-(N-succinocarboxamide)-imidazole <=> Fumarate + 1-(5'-Phosphoribosyl)-5-amino-4-imidazolecarboxamide (R04559, EC 4.3.2.2). Catalysed by adenylosuccinate lyase: purB (SUTMEG_20610).
(10) 1-(5'-Phosphoribosyl)-5-amino-4-imidazolecarboxamide <=> 1-(5'-Phosphoribosyl)-5-formamido-4-imidazolecarboxamide. 10-Formyltetrahydrofolate + 1-(5'-Phosphoribosyl)-5-amino-4-imidazolecarboxamide <=> Tetrahydrofolate + 1-(5'-Phosphoribosyl)-5-formamido-4-imidazolecarboxamide (R04560, EC 2.1.2.3). Catalysed by phosphoribosylaminoimidazolecarboxamide formyltransferase / IMP cyclohydrolase: purH (SUTMEG_00270).
(11) 1-(5'-Phosphoribosyl)-5-formamido-4-imidazolecarboxamide <=> IMP. IMP + H2O <=> 1-(5'-Phosphoribosyl)-5-formamido-4-imidazolecarboxamide (R01127, EC 3.5.4.10). Catalysed by phosphoribosylaminoimidazolecarboxamide formyltransferase / IMP cyclohydrolase: purH.

Heme biosynthesis, plants and bacteria, glutamate => heme (module M00121, complete in this genome)
(1) L-Glutamate <=> L-Glutamyl-tRNA(Glu). tRNA(Glu) + L-Glutamate + ATP <=> L-Glutamyl-tRNA(Glu) + Diphosphate + AMP (R05578, EC 6.1.1.17). Catalysed by glutamyl-tRNA synthetase: gltX (SUTMEG_05920).
(2) L-Glutamyl-tRNA(Glu) <=> (S)-4-Amino-5-oxopentanoate. L-Glutamyl-tRNA(Glu) + NADPH + H+ <=> (S)-4-Amino-5-oxopentanoate + tRNA(Glu) + NADP+ (R04109, EC 1.2.1.70). Catalysed by glutamyl-tRNA reductase: hemA (SUTMEG_03410).
(3) (S)-4-Amino-5-oxopentanoate <=> 5-Aminolevulinate. 5-Aminolevulinate <=> (S)-4-Amino-5-oxopentanoate (R02272, EC 5.4.3.8). Catalysed by glutamate-1-semialdehyde 2,1-aminomutase: hemL (SUTMEG_03850).
(4) 5-Aminolevulinate <=> Porphobilinogen. 2 5-Aminolevulinate <=> Porphobilinogen + 2 H2O (R00036, EC 4.2.1.24). Catalysed by porphobilinogen synthase: hemB (SUTMEG_03170).
(5) Porphobilinogen <=> Hydroxymethylbilane. 4 Porphobilinogen + H2O <=> Hydroxymethylbilane + 4 Ammonia (R00084, EC 2.5.1.61). Catalysed by hydroxymethylbilane synthase: hemC (SUTMEG_20290).
(6) Hydroxymethylbilane <=> Uroporphyrinogen III. Hydroxymethylbilane <=> Uroporphyrinogen III + H2O (R03165, EC 4.2.1.75). Catalysed by uroporphyrinogen-III synthase: SUTMEG_20280.
(7) Uroporphyrinogen III <=> Coproporphyrinogen III. Uroporphyrinogen III <=> Coproporphyrinogen III + 4 CO2 (R03197, EC 4.1.1.37). Catalysed by uroporphyrinogen decarboxylase: hemE (SUTMEG_02250).
(8) Coproporphyrinogen III <=> Protoporphyrinogen IX. Coproporphyrinogen III + 2 S-Adenosyl-L-methionine <=> Protoporphyrinogen IX + 2 CO2 + 2 L-Methionine + 2 5'-Deoxyadenosine (R06895, EC 1.3.98.3). Catalysed by oxygen-independent coproporphyrinogen III oxidase: hemN (SUTMEG_18540).
(9) Protoporphyrinogen IX <=> Protoporphyrin. Protoporphyrinogen IX + 3 Quinone <=> Protoporphyrin + 3 Hydroquinone (R09489, EC 1.3.5.3). Catalysed by menaquinone-dependent protoporphyrinogen oxidase: hemG (SUTMEG_21020).
(10) Protoporphyrin <=> Heme. Protoporphyrin + Fe2+ <=> Heme + 2 H+ (R00310, EC 4.98.1.1). Catalysed by protoporphyrin/coproporphyrin ferrochelatase: hemH (SUTMEG_20930).

Deoxyribonucleotide biosynthesis, ADP/GDP/CDP/UDP => dATP/dGTP/dCTP/dUTP (module M00053, complete in this genome)
(1) ADP <=> dADP. dADP + Thioredoxin disulfide + H2O <=> Thioredoxin + ADP (R02017, EC 1.17.4.1). Catalysed by ribonucleoside-diphosphate reductase alpha chain: SUTMEG_12240; ribonucleoside-diphosphate reductase beta chain: SUTMEG_12230.
(2) dADP <=> dATP. ATP + dADP <=> ADP + dATP (R01137, EC 2.7.4.6). Catalysed by nucleoside-diphosphate kinase: ndk (SUTMEG_19590).
(3) New starting compound: GDP <=> dGDP. dGDP + Thioredoxin disulfide + H2O <=> GDP + Thioredoxin (R02019, EC 1.17.4.1). Catalysed by ribonucleoside-diphosphate reductase alpha chain: SUTMEG_12240; ribonucleoside-diphosphate reductase beta chain: SUTMEG_12230.
(4) dGDP <=> dGTP. ATP + dGDP <=> ADP + dGTP (R01857, EC 2.7.4.6). Catalysed by nucleoside-diphosphate kinase: ndk.
(5) New starting compound: CDP <=> dCDP. dCDP + Thioredoxin disulfide + H2O <=> Thioredoxin + CDP (R02024, EC 1.17.4.1). Catalysed by ribonucleoside-diphosphate reductase alpha chain: SUTMEG_12240; ribonucleoside-diphosphate reductase beta chain: SUTMEG_12230.
(6) dCDP <=> dCTP. ATP + dCDP <=> ADP + dCTP (R02326, EC 2.7.4.6). Catalysed by nucleoside-diphosphate kinase: ndk.
(7) New starting compound: UDP <=> dUDP. dUDP + Thioredoxin disulfide + H2O <=> Thioredoxin + UDP (R02018, EC 1.17.4.1). Catalysed by ribonucleoside-diphosphate reductase alpha chain: SUTMEG_12240; ribonucleoside-diphosphate reductase beta chain: SUTMEG_12230.
(8) dUDP <=> dUTP. ATP + dUDP <=> ADP + dUTP (R02331, EC 2.7.4.6). Catalysed by nucleoside-diphosphate kinase: ndk.

PreQ1 biosynthesis, GTP => 7-Aminomethyl-7-deazaguanine (module M00988, complete in this genome)
(1) GTP <=> Formamidopyrimidine nucleoside triphosphate. Reaction R00428 (folE, folE2), as in step 1 of module M00126.
(2) Formamidopyrimidine nucleoside triphosphate <=> 2,5-Diaminopyrimidine nucleoside triphosphate. Reaction R05046 (folE, folE2), as in step 2 of module M00126.
(3) 2,5-Diaminopyrimidine nucleoside triphosphate <=> 2,5-Diamino-6-(5'-triphosphoryl-3',4'-trihydroxy-2'-oxopentyl)-amino-4-oxopyrimidine. Reaction R05048 (folE, folE2), as in step 3 of module M00126.
(4) 2,5-Diamino-6-(5'-triphosphoryl-3',4'-trihydroxy-2'-oxopentyl)-amino-4-oxopyrimidine <=> 7,8-Dihydroneopterin 3'-triphosphate. Reaction R04639 (folE, folE2), as in step 4 of module M00126.
(5) 7,8-Dihydroneopterin 3'-triphosphate <=> 6-Carboxy-5,6,7,8-tetrahydropterin. 7,8-Dihydroneopterin 3'-triphosphate + H2O <=> 6-Carboxy-5,6,7,8-tetrahydropterin + Acetaldehyde + Triphosphate (R09959, EC 4.1.2.50). Catalysed by 6-pyruvoyltetrahydropterin/6-carboxytetrahydropterin synthase: SUTMEG_11650.
(6) 6-Carboxy-5,6,7,8-tetrahydropterin <=> 7-Carboxy-7-carbaguanine. 6-Carboxy-5,6,7,8-tetrahydropterin <=> 7-Carboxy-7-carbaguanine + Ammonia (R10002, EC 4.3.99.3). Catalysed by 7-carboxy-7-deazaguanine synthase: queE (SUTMEG_11660).
(7) 7-Carboxy-7-carbaguanine <=> 7-Cyano-7-carbaguanine. 2 ATP + Ammonia + 7-Carboxy-7-carbaguanine <=> 2 AMP + 2 Diphosphate + 7-Cyano-7-carbaguanine (R09978, EC 6.3.4.20). Catalysed by 7-cyano-7-deazaguanine synthase: queC (SUTMEG_03430).
(8) 7-Cyano-7-carbaguanine <=> 7-Aminomethyl-7-carbaguanine. 7-Aminomethyl-7-carbaguanine + 2 NADP+ <=> 7-Cyano-7-carbaguanine + 2 NADPH + 2 H+ (R07605, EC 1.7.1.13). Catalysed by 7-cyano-7-deazaguanine reductase: queF (SUTMEG_13080).

UDP-MurNAc biosynthesis, Fru-6P => UDP-MurNAc (module M00995, complete in this genome)
(1) D-Fructose 6-phosphate <=> D-Glucosamine 6-phosphate. L-Glutamine + D-Fructose 6-phosphate <=> L-Glutamate + D-Glucosamine 6-phosphate (R00768, EC 2.6.1.16). Catalysed by glutamine---fructose-6-phosphate transaminase (isomerizing): glmS (SUTMEG_02320).
(2) D-Glucosamine 6-phosphate <=> alpha-D-Glucosamine 1-phosphate. alpha-D-Glucosamine 1-phosphate <=> D-Glucosamine 6-phosphate (R02060, EC 5.4.2.10). Catalysed by phosphoglucosamine mutase: glmM (SUTMEG_20110).
(3) alpha-D-Glucosamine 1-phosphate <=> N-Acetyl-alpha-D-glucosamine 1-phosphate. Acetyl-CoA + alpha-D-Glucosamine 1-phosphate <=> CoA + N-Acetyl-alpha-D-glucosamine 1-phosphate (R05332, EC 2.3.1.157). Catalysed by bifunctional UDP-N-acetylglucosamine pyrophosphorylase / glucosamine-1-phosphate N-acetyltransferase: glmU (SUTMEG_02310).
(4) N-Acetyl-alpha-D-glucosamine 1-phosphate <=> UDP-N-acetyl-alpha-D-glucosamine. UTP + N-Acetyl-alpha-D-glucosamine 1-phosphate <=> Diphosphate + UDP-N-acetyl-alpha-D-glucosamine (R00416, EC 2.7.7.23). Catalysed by bifunctional UDP-N-acetylglucosamine pyrophosphorylase / glucosamine-1-phosphate N-acetyltransferase: glmU.
(5) UDP-N-acetyl-alpha-D-glucosamine <=> UDP-N-acetyl-3-(1-carboxyvinyl)-D-glucosamine. Phosphoenolpyruvate + UDP-N-acetyl-alpha-D-glucosamine <=> UDP-N-acetyl-3-(1-carboxyvinyl)-D-glucosamine + Orthophosphate (R00660, EC 2.5.1.7). Catalysed by UDP-N-acetylglucosamine 1-carboxyvinyltransferase: murA (SUTMEG_03300).
(6) UDP-N-acetyl-3-(1-carboxyvinyl)-D-glucosamine <=> UDP-N-acetylmuramate. UDP-N-acetylmuramate + NAD+ <=> UDP-N-acetyl-3-(1-carboxyvinyl)-D-glucosamine + NADH + H+ (R03191, EC 1.3.1.98). Catalysed by UDP-N-acetylmuramate dehydrogenase: murB (SUTMEG_07490). Alternatively: UDP-N-acetylmuramate + NADP+ <=> UDP-N-acetyl-3-(1-carboxyvinyl)-D-glucosamine + NADPH + H+ (R03192, EC 1.3.1.98). Catalysed by UDP-N-acetylmuramate dehydrogenase: murB.

Pyrimidine deoxyribonucleotide biosynthesis, UDP => dTTP (module M00938, complete in this genome)
(1) UDP <=> dUDP. Reaction R02018 (SUTMEG_12240, SUTMEG_12230), as in step 7 of module M00053.
(2) dUDP <=> dUTP. Reaction R02331 (ndk), as in step 8 of module M00053.
(3) dUTP <=> dUMP. dUTP + H2O <=> dUMP + Diphosphate (R02100, EC 3.6.1.23). Catalysed by dUTP diphosphatase: dut (SUTMEG_05710).
(4) dUMP <=> dTMP. dUMP + 5,10-Methylenetetrahydrofolate <=> Dihydrofolate + dTMP (R02101, EC 2.1.1.45). Catalysed by thymidylate synthase: thyA (SUTMEG_18590).
(5) dTMP <=> dTDP. ATP + dTMP <=> ADP + dTDP (R02094, EC 2.7.4.9). Catalysed by dTMP kinase: tmk (SUTMEG_15600).
(6) dTDP <=> dTTP. ATP + dTDP <=> ADP + dTTP (R02093, EC 2.7.4.6). Catalysed by nucleoside-diphosphate kinase: ndk.

Guanine ribonucleotide biosynthesis, IMP => GDP,GTP (module M00050, complete in this genome)
(1) IMP <=> Xanthosine 5'-phosphate. IMP + NAD+ + H2O <=> Xanthosine 5'-phosphate + NADH + H+ (R01130, EC 1.1.1.205). Catalysed by IMP dehydrogenase: guaB (SUTMEG_17520).
(2) Xanthosine 5'-phosphate <=> GMP. ATP + Xanthosine 5'-phosphate + Ammonia <=> AMP + Diphosphate + GMP (R01230, EC 6.3.5.2). Catalysed by GMP synthase (glutamine-hydrolysing): guaA (SUTMEG_17530). Alternatively: ATP + Xanthosine 5'-phosphate + L-Glutamine + H2O <=> AMP + Diphosphate + GMP + L-Glutamate (R01231, EC 6.3.5.2). Catalysed by GMP synthase (glutamine-hydrolysing): guaA.
(3) GMP <=> GDP. ATP + GMP <=> ADP + GDP (R00332, EC 2.7.4.8). Catalysed by guanylate kinase: gmk (SUTMEG_05180).
(4) GDP <=> GTP. ATP + GDP <=> ADP + GTP (R00330, EC 2.7.4.6). Catalysed by nucleoside-diphosphate kinase: ndk.

Pyrimidine ribonucleotide biosynthesis, UMP => UDP/UTP,CDP/CTP (module M00052, complete in this genome)
(1) UMP <=> UDP. ATP + UMP <=> ADP + UDP (R00158, EC 2.7.4.22). Catalysed by uridylate kinase: pyrH (SUTMEG_08080).
(2) UDP <=> UTP. ATP + UDP <=> ADP + UTP (R00156, EC 2.7.4.6). Catalysed by nucleoside-diphosphate kinase: ndk.
(3) UTP <=> CTP. ATP + UTP + Ammonia <=> ADP + Orthophosphate + CTP (R00571, EC 6.3.4.2). Catalysed by CTP synthase: pyrG (SUTMEG_06250). Alternatively: ATP + UTP + L-Glutamine + H2O <=> ADP + Orthophosphate + CTP + L-Glutamate (R00573, EC 6.3.4.2). Catalysed by CTP synthase: pyrG.
(4) CTP <=> CDP. ATP + CDP <=> ADP + CTP (R00570, EC 2.7.4.6). Catalysed by nucleoside-diphosphate kinase: ndk.

ADP-LDmanHep biosynthesis, sedoheptulose-7P => ADP-LDmanHep (module M00064, complete in this genome)
(1) Sedoheptulose 7-phosphate <=> D-glycero-beta-D-manno-Heptose 7-phosphate (R05645, EC 5.3.1.28). Catalysed by D-sedoheptulose 7-phosphate isomerase: gmhA (SUTMEG_20170).
(2) D-glycero-beta-D-manno-Heptose 7-phosphate <=> D-glycero-beta-D-manno-Heptose 1,7-bisphosphate. ATP + D-glycero-beta-D-manno-Heptose 7-phosphate <=> ADP + D-glycero-beta-D-manno-Heptose 1,7-bisphosphate (R05646, EC 2.7.1.167). Catalysed by D-glycero-beta-D-manno-heptose-7-phosphate kinase: waaE (SUTMEG_00490).
(3) D-glycero-beta-D-manno-Heptose 1,7-bisphosphate <=> D-glycero-beta-D-manno-Heptose 1-phosphate. D-glycero-beta-D-manno-Heptose 1,7-bisphosphate + H2O <=> D-glycero-beta-D-manno-Heptose 1-phosphate + Orthophosphate (R05647, EC 3.1.3.82). Catalysed by D-glycero-D-manno-heptose 1,7-bisphosphate phosphatase: gmhB (SUTMEG_00510).
(4) D-glycero-beta-D-manno-Heptose 1-phosphate <=> ADP-D-glycero-beta-D-manno-heptose. ATP + D-glycero-beta-D-manno-Heptose 1-phosphate <=> Diphosphate + ADP-D-glycero-beta-D-manno-heptose (R05644, EC 2.7.7.70). Catalysed by D-glycero-beta-D-manno-heptose 1-phosphate adenylyltransferase: SUTMEG_00520.
(5) ADP-D-glycero-beta-D-manno-heptose <=> ADP-L-glycero-beta-D-manno-heptose (R05176, EC 5.1.3.20). Catalysed by ADP-L-glycero-D-manno-heptose 6-epimerase: hldD (SUTMEG_00500).

Coenzyme A biosynthesis, pantothenate => CoA (module M00120, complete in this genome)
(1) Pantothenate <=> D-4'-Phosphopantothenate. ATP + Pantothenate <=> ADP + D-4'-Phosphopantothenate (R03018, EC 2.7.1.33). Catalysed by type III pantothenate kinase: coaX (SUTMEG_01910).
(2) D-4'-Phosphopantothenate <=> (R)-4'-Phosphopantothenoyl-L-cysteine. CTP + D-4'-Phosphopantothenate + L-Cysteine <=> CMP + Diphosphate + (R)-4'-Phosphopantothenoyl-L-cysteine (R04231, EC 6.3.2.5). Catalysed by phosphopantothenoylcysteine decarboxylase / phosphopantothenate---cysteine ligase: coaBC (SUTMEG_05720).
(3) (R)-4'-Phosphopantothenoyl-L-cysteine <=> Pantetheine 4'-phosphate. (R)-4'-Phosphopantothenoyl-L-cysteine <=> Pantetheine 4'-phosphate + CO2 (R03269, EC 4.1.1.36). Catalysed by phosphopantothenoylcysteine decarboxylase / phosphopantothenate---cysteine ligase: coaBC.
(4) Pantetheine 4'-phosphate <=> Dephospho-CoA. ATP + Pantetheine 4'-phosphate <=> Diphosphate + Dephospho-CoA (R03035, EC 2.7.7.3). Catalysed by pantetheine-phosphate adenylyltransferase: coaD (SUTMEG_01070).
(5) Dephospho-CoA <=> CoA. ATP + Dephospho-CoA <=> ADP + CoA (R00130, EC 2.7.1.24). Catalysed by dephospho-CoA kinase: coaE (SUTMEG_04090).

Biotin biosynthesis, pimeloyl-ACP/CoA => biotin (module M00123, complete in this genome)
(1) Pimeloyl-[acyl-carrier protein] <=> 8-Amino-7-oxononanoate. Pimeloyl-[acyl-carrier protein] + L-Alanine <=> 8-Amino-7-oxononanoate + Acyl-carrier protein + CO2 (R10124, EC 2.3.1.47). Catalysed by 8-amino-7-oxononanoate synthase: SUTMEG_11600.
(2) New starting compound: Pimeloyl-CoA <=> 8-Amino-7-oxononanoate. Pimeloyl-CoA + L-Alanine <=> 8-Amino-7-oxononanoate + CoA + CO2 (R03210, EC 2.3.1.47). Catalysed by 8-amino-7-oxononanoate synthase: SUTMEG_11600.
(3) 8-Amino-7-oxononanoate <=> 7,8-Diaminononanoate. S-Adenosyl-L-methionine + 8-Amino-7-oxononanoate <=> S-Adenosyl-4-methylthio-2-oxobutanoate + 7,8-Diaminononanoate (R03231, EC 2.6.1.62). Catalysed by adenosylmethionine---8-amino-7-oxononanoate aminotransferase: SUTMEG_11610.
(4) 7,8-Diaminononanoate <=> Dethiobiotin. ATP + 7,8-Diaminononanoate + CO2 <=> ADP + Orthophosphate + Dethiobiotin (R03182, EC 6.3.3.3). Catalysed by dethiobiotin synthetase: bioD (SUTMEG_11530).
(5) Dethiobiotin <=> Biotin. Dethiobiotin + Sulfur donor + 2 S-Adenosyl-L-methionine + 2 e- + 2 H+ <=> Biotin + 2 L-Methionine + 2 5'-Deoxyadenosine (R01078, EC 2.8.1.6). Catalysed by biotin synthase: SUTMEG_01490, SUTMEG_05900.

Adenine ribonucleotide biosynthesis, IMP => ADP,ATP (module M00049, complete in this genome)
(1) IMP <=> N6-(1,2-Dicarboxyethyl)-AMP. GTP + IMP + L-Aspartate <=> GDP + Orthophosphate + N6-(1,2-Dicarboxyethyl)-AMP (R01135, EC 6.3.4.4). Catalysed by adenylosuccinate synthase: purA (SUTMEG_19410).
(2) N6-(1,2-Dicarboxyethyl)-AMP <=> AMP. N6-(1,2-Dicarboxyethyl)-AMP <=> Fumarate + AMP (R01083, EC 4.3.2.2). Catalysed by adenylosuccinate lyase: purB.
(3) AMP <=> ADP. ATP + AMP <=> 2 ADP (R00127, EC 2.7.4.3). Catalysed by adenylate kinase: adk (SUTMEG_05640).
(4) ADP <=> ATP. ATP + NDP <=> ADP + Nucleoside triphosphate (R00331, EC 2.7.4.6). Catalysed by nucleoside-diphosphate kinase: ndk.

CMP-KDO biosynthesis, ribulose-5P => CMP-KDO (module M00063, complete in this genome)
(1) D-Ribulose 5-phosphate <=> D-Arabinose 5-phosphate. D-Arabinose 5-phosphate <=> D-Ribulose 5-phosphate (R01530, EC 5.3.1.13). Catalysed by arabinose-5-phosphate isomerase: SUTMEG_00870, SUTMEG_14560.
(2) D-Arabinose 5-phosphate <=> 3-Deoxy-D-manno-octulosonate 8-phosphate. 3-Deoxy-D-manno-octulosonate 8-phosphate + Orthophosphate <=> Phosphoenolpyruvate + D-Arabinose 5-phosphate + H2O (R03254, EC 2.5.1.55). Catalysed by 2-dehydro-3-deoxyphosphooctonate aldolase (KDO 8-P synthase): kdsA1 (SUTMEG_06260).
(3) 3-Deoxy-D-manno-octulosonate 8-phosphate <=> 3-Deoxy-D-manno-octulosonate. 3-Deoxy-D-manno-octulosonate 8-phosphate + H2O <=> 3-Deoxy-D-manno-octulosonate + Orthophosphate (R03350, EC 3.1.3.45). Catalysed by 3-deoxy-D-manno-octulosonate 8-phosphate phosphatase (KDO 8-P phosphatase): SUTMEG_00880.
